# Other glycan degradation - Escherichia coli O25b:K100:H4-ST131 EC958 (UPEC)
KEGG pathway ecos00511
Organism: Escherichia coli O25b:K100:H4-ST131 EC958 (UPEC) (Prokaryotes > Bacteria > Enterobacteria > Escherichia)
Derived from the reference map by orthology, which does not show that the pathway is active here.
Class: Metabolism > Glycan biosynthesis and metabolism

[Genes]
* lacZ (EC958_0488): beta-galactosidase [K01190; EC 3.2.1.23]
* ebgA (EC958_3482): evolved beta-galactosidase subunit alpha [K12111; EC 3.2.1.23]
* ebgC (EC958_3483): evolved beta-galactosidase subunit beta [K12112]
